Polycyclic aromatic hydrocarbon degradation in Robiginitalea biformata (strain ATCC BAA-864 / HTCC2501 / KCTC 12146)
Subsystem of Path2Models BMID000000140934, a genome-scale metabolic model of Robiginitalea biformata (strain ATCC BAA-864 / HTCC2501 / KCTC 12146). It holds 1 reaction and 1 gene.
The model assigns no subsystems; reactions are grouped by the KEGG pathway of their KEGG reaction, so a group may be only a fragment of its pathway. Arrows are two-way because the pipeline did not curate directions.

- 2 H(+) + 3-carboxy-cis,cis-muconate(3-) <-> 3,4-dihydroxybenzoate + dioxygen in the intracellular. Protocatechuate:oxygen 3,4-oxidoreductase (decyclizing) (EC 1.13.11.3), encoded by RB2501_01006.